One subsystem of GCA_013304445.1 (dienerlab/2026_strain_course), a genome-scale metabolic model of an organism or community that the file does not name: 3 reactions and 1 gene.

- Phosphate + Acetyl-CoA <=> CoA + Acetylphosphate in the cytosol. acetyl-CoA:phosphate acetyltransferase (EC 2.3.1.8), no gene assigned.
- ATP + Acetate <=> ADP + Acetylphosphate in the cytosol. ATP:acetate phosphotransferase (EC 2.7.2.1), encoded by JAAITA010000012_1_72.
- ATP + Propionate <=> ADP + Propionyl phosphate in the cytosol. ATP:propanoate phosphotransferase (EC 2.7.2.15, 2.7.2.1), encoded by JAAITA010000012_1_72.

Subsystem: acetate and ATP formation from acetyl-CoA I